Methionine Metabolism in Achromobacter xylosoxidans
Subsystem of Achromobacter xylosoxidans GCA_001298795.1 (cristalzucsd/Achromobacter_xylosoxidans), a genome-scale metabolic model of Achromobacter xylosoxidans. It holds 17 reactions and 20 genes.
The model file names no subsystems; reactions are grouped by the subsystem or pathway that their identifiers have in BiGG, VMH, KEGG or MetaCyc, so a group may be only a fragment of its pathway.

- L-Homoserine + Succinyl-CoA → O-Succinyl-L-homoserine + CoA in the cytoplasm. Homoserine O-succinyltransferase (EC 2.3.1.46), no gene assigned.
- L-Cysteine + O-Succinyl-L-homoserine → H+ + L-Cystathionine + Succinate in the cytoplasm. O-succinylhomoserine lyase (L-cysteine) (EC 2.5.1.48), encoded by G_CUI59974__46__1 [CUI59974.1].
- L-Cystathionine + H2O → Ammonium + Pyruvate + L-Homocysteine in the cytoplasm. Cystathionine b-lyase (EC 4.4.1.8), encoded by G_CUJ00243__46__1 [CUJ00243.1] or G_CUI41047__46__1 [CUI41047.1] or G_CUI38754__46__1 [CUI38754.1] or G_CUJ76510__46__1 [CUJ76510.1].
- 5-Methyltetrahydrofolate + L-Homocysteine → H+ + L-Methionine + 5,6,7,8-Tetrahydrofolate in the cytoplasm. Methionine synthase (EC 2.1.1.13), encoded by G_CUJ65659__46__1 [CUJ65659.1] or G_CUI47176__46__1 [CUI47176.1] or G_CUJ54678__46__1 [CUJ54678.1] or G_CUI90239__46__1 [CUI90239.1].
- L-Methionine + ATP + H2O → Phosphate + S-Adenosyl-L-methionine + Diphosphate in the cytoplasm. Methionine adenosyltransferase (EC 2.5.1.6), encoded by G_CUJ62495__46__1 [CUJ62495.1].
- L-Methionine + Hydrogen peroxide → H2O + L-methionine-R-sulfoxide in the cytoplasm. Methionine oxidation 2 (spontaneous), encoded by G_CUI30173__46__1 [CUI30173.1] or G_CUJ65583__46__1 [CUJ65583.1].
- Reduced thioredoxin + L-methionine-R-sulfoxide → L-Methionine + Oxidized thioredoxin + H2O in the cytoplasm. L-methionine-R-sulfoxide reductase (EC 1.8.4.14), encoded by G_CUI74825__46__1 [CUI74825.1] or G_CUJ73446__46__1 [CUJ73446.1] or G_CUJ35104__46__1 [CUJ35104.1] or (G_CUI74825__46__1 [CUI74825.1] and G_CUJ73446__46__1 [CUJ73446.1]) or G_CUI29954__46__1 [CUI29954.1] or G_CUI40388__46__1 [CUI40388.1].
- Acetyl-CoA + L-Methionine ⇌ H+ + N-Acetylmethionine + CoA in the cytoplasm. L-amino acid N-acyltransferase, encoded by G_CUJ48232__46__1 [CUJ48232.1].
- L-Methionine + Hydrogen peroxide → H2O + L-Methionine Sulfoxide in the cytoplasm. Methionine oxidation (spontaneous), encoded by G_CUI29190__46__1 [CUI29190.1].
- Reduced thioredoxin + L-Methionine Sulfoxide → L-Methionine + Oxidized thioredoxin + H2O in the cytoplasm. L-methionine-S-oxide reductase (EC 1.8.4.14, 1.8.4.13), encoded by G_CUI74825__46__1 [CUI74825.1] or G_CUJ73446__46__1 [CUJ73446.1] or G_CUJ35104__46__1 [CUJ35104.1] or (G_CUI74825__46__1 [CUI74825.1] and G_CUJ73446__46__1 [CUJ73446.1]) or G_CUI29954__46__1 [CUI29954.1] or G_CUI40388__46__1 [CUI40388.1].
- S-Adenosyl-L-homocysteine + H2O → S-Ribosyl-L-homocysteine + Adenine in the cytoplasm. S-adenosylhomocysteine nucleosidase (EC 3.2.2.9), no gene assigned.
- S-Ribosyl-L-homocysteine → 4,5-dihydroxy-2,3-pentanedione + L-Homocysteine in the cytoplasm. S-ribosylhomocysteine cleavage enzyme (EC 4.4.1.21), no gene assigned.
- 4,5-dihydroxy-2,3-pentanedione + ATP → H+ + ADP + (4S)-4-hydroxy-5-phosphonooxypentane-2,3-dione in the cytoplasm. Autoinducer-2 kinase, encoded by G_CUJ66287__46__1 [CUJ66287.1].
- (4S)-4-hydroxy-5-phosphonooxypentane-2,3-dione → 3-hydroxy-5-phosphonooxypentane-2,4-dione in the cytoplasm. Phospho-AI-2 isomerase, no gene assigned.
- 3-hydroxy-5-phosphonooxypentane-2,4-dione + CoA → Dihydroxyacetone phosphate + Acetyl-CoA in the cytoplasm. 3-hydroxy-2,4-pentadione 5-phosphate thiolase, no gene assigned.
- 4,5-dihydroxy-2,3-pentanedione → (2R,4S)-2-methyl-2,4-dihydroxydihydrofuran-3-one in the cytoplasm. 4,5-dihydroxy-2,3-pentanedione cyclization (spontaneous), spontaneous (no gene).
- (2R,4S)-2-methyl-2,4-dihydroxydihydrofuran-3-one + H2O → (2R,4S)-2-methyl-2,3,3,4-tetrahydroxytetrahydrofuran in the cytoplasm. (2R,4S)-2-methyl-2,3,3,4-tetrahydroxytetrahydrofuran synthesis (spontaneous), spontaneous (no gene).

Genes: G_CUJ62495__46__1, G_CUJ00243__46__1, G_CUI41047__46__1, G_CUI38754__46__1, G_CUJ76510__46__1, G_CUJ65659__46__1, G_CUI47176__46__1, G_CUJ54678__46__1, G_CUI90239__46__1, G_CUI74825__46__1, G_CUJ73446__46__1, G_CUJ35104__46__1, G_CUI29954__46__1, G_CUI40388__46__1, G_CUI30173__46__1, G_CUJ65583__46__1, G_CUJ66287__46__1, G_CUJ48232__46__1, G_CUI29190__46__1, G_CUI59974__46__1